Folate Metabolism in Bacillus subtilis subsp. subtilis str. 168
Subsystem of hh2_transposed_filled_constrained (YahyaFarooqi/AntiGEM), a genome-scale metabolic model of Bacillus subtilis subsp. subtilis str. 168. It holds 8 reactions and 10 genes.
The model file names no subsystems; reactions are grouped by the subsystem or pathway that their identifiers have in BiGG, VMH, KEGG or MetaCyc, so a group may be only a fragment of its pathway.

- 2-Amino-4-hydroxy-6-(erythro-1,2,3-trihydroxypropyl)dihydropteridine triphosphate + 3 H2O -> Dihydroneopterin + 2 H+ + 3 Phosphate in the cytosol. Alkaline phosphatase  Dihydroneopterin (EC 3.1.3.1), encoded by phoA or phoB.
- Glycolaldehyde + H2O + NAD+ -> Glycolate + 2 H+ + NADH in the cytosol. Glycolaldehyde dehydrogenase (EC 1.2.1.21), encoded by aldY or aldX or dhaS.
- 2 Amino 4 hydroxy 6 hydroxymethyl 7 8 dihydropteridine + ATP -> 2 Amino 4 hydroxy 6 hydroxymethyl 7 8 dihydropteridine diphosphate + AMP + H+ in the cytosol. 2-amino-4-hydroxy-6-hydroxymethyldihydropteridine diphosphokinase, encoded by folK.
- 2 Amino 4 hydroxy 6 hydroxymethyl 7 8 dihydropteridine diphosphate + 4-Aminobenzoate -> Dihydropteroate + Diphosphate in the cytosol. Dihydropteroate synthase (EC 2.5.1.15), encoded by folP.
- 5,10-Methylenetetrahydrofolate + NADP+ <-> 5,10-Methenyltetrahydrofolate + NADPH in the cytosol. Methylenetetrahydrofolate dehydrogenase (NADP) (EC 1.5.1.5), encoded by folD.
- H2O + 5,10-Methenyltetrahydrofolate <-> 10-Formyltetrahydrofolate + H+ in the cytosol. Methenyltetrahydrofolate cyclohydrolase (EC 3.5.4.9, 1.5.1.15), encoded by folD.
- 10-Formyltetrahydrofolate + H2O -> Formate + H+ + 5,6,7,8-Tetrahydrofolate in the cytosol. Formyltetrahydrofolate deformylase (EC 3.5.1.10), encoded by purU.
- 2 H+ + 5,10-Methylenetetrahydrofolate + NADPH -> 5-Methyltetrahydrofolate + NADP+ in the cytosol. 5 10 methylenetetrahydrofolatereductase  NADPH (EC 1.5.1.20), encoded by samT.